# Homologous recombination - Listeria monocytogenes HCC23 (serotype 4a)
KEGG pathway lmh03440
Organism: Listeria monocytogenes HCC23 (serotype 4a) (Prokaryotes > Bacteria > Bacilli > Listeria)
Derived from the reference map by orthology, which does not show that the pathway is active here.
Class: Genetic Information Processing > Replication and repair

Homologous recombination (HR) is essential for the accurate repair of DNA double-strand breaks (DSBs), potentially lethal lesions. HR takes place in the late S-G2 phase of the cell cycle and involves the generation of a single-stranded region of DNA, followed by strand invasion, formation of a Holliday junction, DNA synthesis using the intact strand as a template, branch migration and resolution. It is investigated that RecA/Rad51 family proteins play a central role. The breast cancer susceptibility protein Brca2 and the RecQ helicase BLM (Bloom syndrome mutated) are tumor suppressors that maintain genome integrity, at least in part, through HR.

Genes
- LMHCC_1044: single-stranded-DNA-specific exonuclease RecJ [K07462; EC 3.1.-.-]
- ssb (LMHCC_2625): single-strand binding protein [K03111]
- LMHCC_0075: single-strand binding protein family [K03111]
- LMHCC_2970: single-stranded DNA-binding protein (SSB) (Helix-destabilizingprotein) [K03111]
- LMHCC_2659: DNA replication and repair protein RecF [K03629]
- recO (LMHCC_1110): DNA repair protein RecO [K03584]
- recR (LMHCC_2832): recombination protein RecR [K06187]
- recA (LMHCC_1171): protein RecA [K03553]
- polA (LMHCC_1004): DNA polymerase type I [K02335; EC 2.7.7.7]
- ruvA (LMHCC_1036): holliday junction DNA helicase RuvA [K03550]
- ruvB (LMHCC_1037): holliday junction DNA helicase RuvB [K03551; EC 5.6.2.4]
- recG (LMHCC_0746): ATP-dependent DNA helicase RecG [K03655; EC 5.6.2.4]
- LMHCC_1060: helicase, RecD/TraA family [K03581; EC 3.1.11.5]
- LMHCC_0994: DNA polymerase III subunit alpha [K02337; EC 2.7.7.7]
- polC (LMHCC_1250): DNA polymerase III, alpha subunit, Gram-positive type [K03763; EC 2.7.7.7]
- dnaN (LMHCC_2662): DNA polymerase III, beta subunit [K02338; EC 2.7.7.7]
- LMHCC_2830: DNA polymerase III subunit gamma/tau [K02343; EC 2.7.7.7]
- holA (LMHCC_1089): DNA polymerase III, delta subunit [K02340; EC 2.7.7.7]
- LMHCC_2477: DNA polymerase III subunit delta [K02341; EC 2.7.7.7]
- LMHCC_0733: primosomal protein N (ATP-dependent helicase PriA)(Replication factor Y) [K04066; EC 5.6.2.4]
